One subsystem of 2702.475 (emmamglass/bacterialvaginosis_interactions), a genome-scale metabolic model of Gardnerella vaginalis: 5 reactions and 4 genes.
The model file names no subsystems; reactions are grouped by the subsystem or pathway that their identifiers have in BiGG, VMH, KEGG or MetaCyc, so a group may be only a fragment of its pathway.
Gene identifiers with a prefix, such as aad:TC41_0457, appear to be sequence matches in KEGG and can belong to other species.

1. 5-Oxopent-3-ene-1,2,5-tricarboxylate carboxy-lyase, EC 4.1.1.68
   5-Carboxy-2-oxohept-3-enedioate + H+ → CO2 + 2-Hydroxyhepta-2,4-dienedioate  (cytosol)
   Genes: aad:TC41_0457

2. rxn02885, EC 5.3.2.M1, 5.3.3.-
   2-Oxohept-3-enedioate ⇌ 2-Hydroxyhepta-2,4-dienedioate  (cytosol)
   Genes: aad:TC41_0457

3. 3-(4-Hydroxyphenyl)pyruvate keto-enol-isomerase, EC 5.3.2.1
   p-hydroxyphenylpyruvate → 4-Hydroxy-enol-phenylpyruvate  (cytosol)
   Genes: pmf:P9303_17651

4. 3,4-Dihydroxyphenylglycolaldehyde Reductase, EC 1.1.1.1
   3,4-Dihydroxymandelaldehyde + NADH + H+ ⇌ 3,4-Dihydroxyphenylethyleneglycol + NAD  (cytosol)
   Genes: gva:HMPREF0424_0254

5. 3,4-Dihydroxy-L-Phenylalanine:Oxygen 4,5-Oxidoreductase (Recyclizing), EC 1.13.11.-, 1.13.11.29
   L-Dopa + O2 → 4-(L-Alanin-3-yl)-2-hydroxy-cis,cis-muconate 6-semialdehyde + H+  (cytosol)
   Genes: mtv:RVBD_0781

Genes: aad:TC41_0457, pmf:P9303_17651, gva:HMPREF0424_0254, mtv:RVBD_0781

Subsystem: Tyrosine metabolism